Path2Models BMID000000140249: Starch and sucrose metabolism
Organism: Granulicella mallensis (strain ATCC BAA-1857 / DSM 23137 / MP5ACTX8)
28 reactions and 48 genes.
The model assigns no subsystems; reactions are grouped by the KEGG pathway of their KEGG reaction, so a group may be only a fragment of its pathway. Arrows are two-way because the pipeline did not curate directions.

1. alpha-D-Glucose 6-phosphate ketol-isomerase (MNXR35757_i), EC 5.3.1.9
   beta-D-fructofuranose 6-phosphate(2-) ⇌ alpha-D-glucose 6-phosphate(2-)  (intracellular)
   Genes: AciX8_3047
   KEGG R02740

2. alpha-D-Glucose 1-phosphate 1,6-phosphomutase (MNXR34277_i), EC 5.4.2.10, 5.4.2.2, 5.4.2.5, 5.4.2.6, 5.4.2.8
   alpha-D-glucose 6-phosphate(2-) ⇌ alpha-D-glucose 1-phosphate(2-)  (intracellular)
   Genes: AciX8_1068
   KEGG R00959

3. UTP:alpha-D-glucose-1-phosphate uridylyltransferase (MNXR37123_i), EC 2.7.7.9
   H(+) + diphosphate(3-) + UDP-D-glucose(2-) ⇌ H(+) + UTP (3-) + alpha-D-glucose 1-phosphate(2-)  (intracellular)
   Genes: AciX8_0437
   KEGG R00289

4. UDP-glucose glucophosphohydrolase (MNXR39729_i), EC 3.6.1.45, 3.6.1.8, 3.6.1.9
   H2O + UDP-D-glucose(2-) ⇌ 2 H(+) + UMP(2-) + alpha-D-glucose 1-phosphate(2-)  (intracellular)
   Genes: AciX8_2724
   KEGG R00287

5. CTP:alpha-D-glucose-1-phosphate cytidylyltransferase (MNXR33817_i), EC 2.7.7.33
   H(+) + diphosphate(3-) + CDP-D-glucose(2-) ⇌ H(+) + CTP(3-) + alpha-D-glucose 1-phosphate(2-)  (intracellular)
   Genes: AciX8_3345
   KEGG R00956

6. ATP:alpha-D-glucose-1-phosphate adenylyltransferase (MNXR33815_i), EC 2.7.7.27
   H(+) + ATP + alpha-D-glucose 1-phosphate(2-) ⇌ diphosphate(3-) + ADP-D-glucose  (intracellular)
   Genes: AciX8_0994
   KEGG R00948

7. ADP-glucose:1,4-alpha-D-glucan 4-alpha-D-glucosyltransferase (MNXR59368_i), EC 2.4.1.21
   linear maltodextrin + ADP ⇌ ADP-D-glucose + linear maltodextrin  (intracellular)
   Genes: AciX8_4703
   KEGG R02421, R06049

8. 1,4-alpha-D-Glucan:orthophosphate alpha-D-glucosyltransferase (MNXR59323_i), EC 2.4.1.1
   linear maltodextrin + alpha-D-glucose 1-phosphate(2-) ⇌ starch + phosphate  (intracellular)
   Genes: AciX8_0975
   KEGG R02111, R06185

9. 1,4-alpha-D-Glucan glucanohydrolase (MNXR14946_i), EC 3.2.1.1
   starch ⇌ starch + H2O  (intracellular)
   Genes: AciX8_1169
   KEGG R02108, R06209

10. 1,4-alpha-D-Glucan glucohydrolase (MNXR14893_i), EC 3.2.1.10, 3.2.1.3
   starch + H2O ⇌ starch + alpha-D-glucose  (intracellular)
   Genes: AciX8_4668
   KEGG R01790, R01791

11. R09995 (MNXR61295_i)
   alpha,alpha-trehalose ⇌ starch  (intracellular)
   Genes: AciX8_1172 or AciX8_1173 or AciX8_2739 or AciX8_2804 or AciX8_3347
   KEGG R09995

12. ATP:alpha-D-glucose 6-phosphotransferase (MNXR14890_i), EC 2.7.1.1, 2.7.1.2
   H(+) + alpha-D-glucose 6-phosphate(2-) + ADP ⇌ ATP + alpha-D-glucose  (intracellular)
   Genes: AciX8_2253 or AciX8_2703 or AciX8_4658 or AciX8_3411
   KEGG R01786

13. sucrose alpha-glucohydrolase (MNXR11052_i), EC 3.2.1.20, 3.2.1.21, 3.2.1.22, 3.2.1.26, 3.2.1.48
   sucrose + H2O ⇌ beta-D-fructofuranose + alpha-D-glucose  (intracellular)
   Genes: AciX8_0852 or AciX8_1463 or AciX8_3559 or AciX8_4281 or AciX8_4546
   KEGG R00802, R06088

14. D-Glucoside glucohydrolase (MNXR59493_i), EC 3.2.1.21
   H2O + D-glucoside ⇌ a primary alcohol + alpha-D-glucose  (intracellular)
   Genes: AciX8_1615 or AciX8_1661 or AciX8_2399 or AciX8_2482 or AciX8_2502 or AciX8_2640 or AciX8_2642 or AciX8_2689 or AciX8_3608 or AciX8_3978 or AciX8_4841
   KEGG R03527

15. beta-D-glucuronoside glucuronosohydrolase (MNXR59258_i), EC 3.2.1.31
   acceptor beta-D-glucuronoside + H2O ⇌ D-glucopyranuronate + a primary alcohol  (intracellular)
   Genes: AciX8_2662
   KEGG R01478

16. maltose glucohydrolase (MNXR14508_i), EC 3.2.1.20
   maltose + H2O ⇌ 2 alpha-D-glucose  (intracellular)
   Genes: AciX8_0852 or AciX8_1463 or AciX8_3559 or AciX8_4281 or AciX8_4546 or AciX8_1580
   KEGG R00028, R06084

17. alpha-D-Glucose 6-phosphate phosphohydrolase (MNXR14892_i), EC 3.1.3.9
   H2O + alpha-D-glucose 6-phosphate(2-) ⇌ phosphate + alpha-D-glucose  (intracellular)
   Genes: AciX8_2253 or AciX8_2703 or AciX8_3411 or AciX8_4658
   KEGG R01788

18. ATP:D-fructose 6-phosphotransferase (MNXR35952_i), EC 2.7.1.1, 2.7.1.4
   H(+) + ADP + beta-D-fructofuranose 6-phosphate(2-) ⇌ beta-D-fructofuranose + ATP  (intracellular)
   Genes: AciX8_3062
   KEGG R00760, R00867

19. 1,4-alpha-D-Glucan:1,4-alpha-D-glucan 4-alpha-D-glycosyltransferase (MNXR59801_i), EC 2.4.1.25
   maltose ⇌ D-glucopyranose + linear maltodextrin  (intracellular)
   Genes: AciX8_1580 or AciX8_0852 or AciX8_1463 or AciX8_3559 or AciX8_4281 or AciX8_4546
   KEGG R05196, R06069

20. alpha-maltose 1-phosphate:(1->4)-alpha-D-glucan 4-alpha-D-maltosyltransferase (MNXR61294_i), EC 2.4.99.16
   linear maltodextrin + phosphate ⇌ alpha-maltose 1-phosphate + linear maltodextrin  (intracellular)
   Genes: AciX8_1170
   KEGG R09994

21. alpha,alpha-trehalose glucohydrolase (MNXR5123_i), EC 3.2.1.28
   alpha,alpha-trehalose + H2O ⇌ 2 D-glucopyranose  (intracellular)
   Genes: AciX8_0145
   KEGG R00010, R06103

22. Maltose alpha-D-glucosylmutase (MNXR3648_i), EC 5.4.99.16, 5.4.99.6
   alpha,alpha-trehalose ⇌ maltose  (intracellular)
   Genes: AciX8_1169
   KEGG R01557, R06218

23. UDP-glucose:NAD+ 6-oxidoreductase (MNXR24865_i), EC 1.1.1.22
   H2O + UDP-D-glucose(2-) + 2 NAD(+) ⇌ 3 H(+) + 2 NADH(2-) + UDP-alpha-D-glucuronate(3-)  (intracellular)
   Genes: AciX8_1878
   KEGG R00286

24. 1,4-beta-D-Glucan glucohydrolase (MNXR35780_i), EC 3.2.1.21
   H2O + Cellulose ⇌ beta-D-glucose + Cellulose  (intracellular)
   Genes: AciX8_1615 or AciX8_1661 or AciX8_2399 or AciX8_2482 or AciX8_2502 or AciX8_2640 or AciX8_2642 or AciX8_2689 or AciX8_3608 or AciX8_3978 or AciX8_4841
   KEGG R02887, R06077

25. cellobiose glucohydrolase (MNXR14507_i), EC 3.2.1.21
   H2O + cellobiose ⇌ 2 beta-D-glucose  (intracellular)
   Genes: AciX8_1615 or AciX8_1661 or AciX8_2399 or AciX8_2482 or AciX8_2502 or AciX8_2640 or AciX8_2642 or AciX8_2689 or AciX8_3608 or AciX8_3978 or AciX8_4841
   KEGG R00026

26. 1,4-(1,3;1,4)-beta-D-Glucan 4-glucanohydrolase (MNXR35779_i), EC 3.2.1.4, 3.2.1.91
   H2O + Cellulose ⇌ cellobiose + Cellulose  (intracellular)
   Genes: AciX8_2185
   KEGG R02886

27. UDP-glucose:glycogen 4-alpha-D-glucosyltransferase (MNXR59419_i), EC 2.4.1.12
   UDP + Cellulose ⇌ UDP-D-glucose(2-) + Cellulose  (intracellular)
   Genes: AciX8_2186
   KEGG R02889, R06023

28. D-xylose xylohydrolase (MNXR14817_i), EC 3.2.1.37
   H2O + 1,4-beta-D-Xylan ⇌ D-xylose + 1,4-beta-D-Xylan  (intracellular)
   Genes: AciX8_2015 or AciX8_3602 or AciX8_3604 or AciX8_4257 or AciX8_4258
   KEGG R01433, R06203